One subsystem of 1196191.3 (emmamglass/PATHGENN), a genome-scale metabolic model of Listeria monocytogenes serotype 1/2a str. 10-1321: 19 reactions and 29 genes.
The model file names no subsystems; reactions are grouped by the subsystem or pathway that their identifiers have in BiGG, VMH, KEGG or MetaCyc, so a group may be only a fragment of its pathway.
Identifiers like cthm:CFE_0449 are KEGG genes, often of other species, which seem to stand in for this genome's matching genes.

1. 2-Oxosuccinamate amidohydrolase, EC 3.5.1.-, 3.5.1.3
   2-Oxosuccinamate + H2O <=> Oxaloacetate + NH3  (cytosol)
   Genes: cthm:CFE_0449 or lmn:LM5578_0327

2. 2-oxoglutarate-glutamate aminotransferase, EC 2.6.1.1
   2-Oxoglutarate + L-Aspartate <=> L-Glutamate + Oxaloacetate  (cytosol)
   Genes: lmn:LM5578_2098 or pfu:PF0522

3. Glutamate-Ammonia Ligase, EC 6.3.1.2
   ATP + NH3 + L-Glutamate => ADP + Phosphate + L-Glutamine + H+  (cytosol)
   Genes: lmo:lmo1299

4. Glucosamine--Fructose-6-Phosphate Aminotransferase (Isomerizing), EC 2.6.1.16
   L-Glutamine + D-fructose-6-phosphate <=> L-Glutamate + D-Glucosamine phosphate  (cytosol)
   Genes: lmn:LM5578_0806 or pseg:D3H65_15160 or aar:Acear_2105

5. Glutamate Dehydrogenase 2, EC 1.4.1.3, 1.4.1.4
   H2O + NADP + L-Glutamate <=> NADPH + NH3 + 2-Oxoglutarate + H+  (cytosol)
   Genes: lmo:lmo0560 or mbj:KQ51_01037 or lmn:LM5578_1933 or lmn:LM5578_1934

6. 2-Oxoglutaramate amidohydrolase, EC 3.5.1.-, 3.5.1.111, 3.5.1.3
   2-Oxoglutaramate + H2O <=> NH3 + 2-Oxoglutarate  (cytosol)
   Genes: cthm:CFE_0449 or lmn:LM5578_0327

7. GOGAT, EC 1.4.1.13
   NADP + 2 L-Glutamate <=> NADPH + 2-Oxoglutarate + L-Glutamine + H+  (cytosol)
   Genes: lmn:LM5578_1933 or lmn:LM5578_1934

8. ALT, EC 2.6.1.2
   2-Oxoglutarate + L-Alanine <=> Pyruvate + L-Glutamate  (cytosol)
   Genes: lrn:CMV25_06685

9. L-Alanine:NAD+ oxidoreductase (deaminating), EC 1.4.1.1
   H2O + NAD + L-Alanine <=> NADH + NH3 + Pyruvate + H+  (cytosol)
   Genes: lmn:LM5578_1725

10. GLUDC, EC 4.1.1.15
   L-Glutamate + H+ => GABA + CO2  (cytosol)
   Genes: lmn:LM5578_2562 or lmn:LM5578_0480 or lmn:LM5578_2629

11. AS, EC 6.3.5.4
   H2O + ATP + L-Aspartate + L-Glutamine => PPi + AMP + L-Glutamate + 2 H+ + L-Asparagine  (cytosol)
   Genes: lmo:lmo1663

12. ASNN, EC 3.5.1.1, 3.5.1.38
   L-Asparagine + H2O => NH3 + L-Aspartate  (cytosol)
   Genes: lmo:lmo1940 or lec:LGMK_02530

13. L-Aspartate ammonia-lyase, EC 3.5.1.38, 4.3.1.1
   L-Aspartate <=> NH3 + Fumarate  (cytosol)
   Genes: nev:NTE_00759

14. 2-(Nomega-L-arginino)succinate arginine-lyase (fumarate-forming), EC 4.3.2.1
   L-Argininosuccinate <=> L-Arginine + Fumarate  (cytosol)
   Genes: cbol:CGC65_22565 or lmn:LM5578_2293

15. L-ASPARTATE-OXIDASE-RXN, EC 1.4.3.16, 1.4.3.2
   H2O + O2 + L-Aspartate => NH3 + H2O2 + Oxaloacetate  (cytosol)
   Genes: lmn:LM5578_2225

16. ARGSS, EC 6.3.4.5
   ATP + L-Aspartate + Citrulline => PPi + AMP + 2 H+ + L-Argininosuccinate  (cytosol)
   Genes: lmn:LM5578_2292

17. GLUN, EC 3.5.1.2, 3.5.1.38, 6.3.5.4
   H2O + L-Glutamine => NH3 + L-Glutamate  (cytosol)
   Genes: haxi:HAALTHF_04080n or lmo:lmo1836 or lmo:lmo1835

18. Succinate-Semialdehyde Dehydrogenase (Nad(P)+), EC 1.2.1.16, 1.2.1.79
   4-Oxobutanoate + H2O + NADP <=> NADPH + Succinate + 2 H+  (cytosol)
   Genes: lmo:lmo0913

19. Succinate-semialdehyde dehydrogenase, EC 1.2.1.16, 1.2.1.24
   H2O + NAD + 4-Oxobutanoate <=> NADH + Succinate + 2 H+  (cytosol)
   Genes: lmo:lmo0913

Genes: nev:NTE_00759, cthm:CFE_0449, lmn:LM5578_0327, lmo:lmo1299, lmo:lmo1940, lec:LGMK_02530, lmn:LM5578_0806, pseg:D3H65_15160, aar:Acear_2105, cbol:CGC65_22565, lmn:LM5578_2293, lmn:LM5578_2098, pfu:PF0522, lmo:lmo0560, mbj:KQ51_01037, lmn:LM5578_1933, lmn:LM5578_1934, lmn:LM5578_2562, lmn:LM5578_0480, lmn:LM5578_2629, lmo:lmo1663, lmo:lmo0913, haxi:HAALTHF_04080n, lmo:lmo1836, lmo:lmo1835, lrn:CMV25_06685, lmn:LM5578_1725, lmn:LM5578_2225, lmn:LM5578_2292

Subsystem: Alanine, aspartate and glutamate metabolism